# Cardiolipin Biosynthesis CL(i-12:0/a-25:0/i-17:0/a-13:0)[rac] (SMP0371965)

Organism: Homo sapiens
Category: Metabolite Pathway / Metabolic

## Description
Cardiolipin (CL) is an important component of the inner mitochondrial membrane where it constitutes about 20% of the total lipid composition. It is essential for the optimal function of numerous enzymes that are involved in mitochondrial energy metabolism (Wikipedia). Cardiolipin biosynthesis occurs mainly in the mitochondria, but there also exists an alternative synthesis route for CDP-diacylglycerol that takes place in the endoplasmic reticulum. This second route may supplement this pathway. All membrane-localized enzymes are coloured dark green in the image. First, dihydroxyacetone phosphate (or glycerone phosphate) from glycolysis is used by the cytosolic enzyme glycerol-3-phosphate dehydrogenase [NAD(+)] to synthesize sn-glycerol 3-phosphate. Second, the mitochondrial outer membrane enzyme glycerol-3-phosphate acyltransferase esterifies an acyl-group to the sn-1 position of sn-glycerol 3-phosphate to form 1-acyl-sn-glycerol 3-phosphate (lysophosphatidic acid or LPA). Third, the enzyme 1-acyl-sn-glycerol-3-phosphate acyltransferase converts LPA into phosphatidic acid (PA or 1,2-diacyl-sn-glycerol 3-phosphate) by esterifying an acyl-group to the sn-2 position of the glycerol backbone. PA is then transferred to the inner mitochondrial membrane to continue cardiolipin synthesis. Fourth, magnesium-dependent phosphatidate cytidylyltransferase catalyzes the conversion of PA into CDP-diacylglycerol. Fifth, CDP-diacylglycerol--glycerol-3-phosphate 3-phosphatidyltransferase synthesizes phosphatidylglycerophosphate (PGP). Sixth, phosphatidylglycerophosphatase and protein-tyrosine phosphatase dephosphorylates PGP to form phosphatidylglycerol (PG). Last, cardiolipin synthase catalyzes the synthesis of cardiolipin by transferring a phosphatidyl group from a second CDP-diacylglycerol to PG. It requires a divalent metal cation cofactor.

## Proteins
Glycerol-3-phosphate dehydrogenase [NAD(+)], cytoplasmic (GPD1, P21695); 1-Acyl-sn-glycerol-3-phosphate acyltransferase epsilon (AGPAT5, Q9NUQ2); Phosphatidate cytidylyltransferase 2 (CDS2, O95674); CDP-diacylglycerol--glycerol-3-phosphate 3-phosphatidyltransferase, mitochondrial (PGS1, Q32NB8); Phosphatidylglycerophosphatase and protein-tyrosine phosphatase 1 (PTPMT1, Q8WUK0); Cardiolipin synthase (CRLS1, Q9UJA2); Glycerol-3-phosphate acyltransferase

## Genes in the diagram
GPAM

## Metabolites
Anteisopentacosanoyl-CoA; CDP-DG(i-12:0/a-25:0); CDP-DG(i-17:0/a-13:0); Coenzyme A; Cytidine monophosphate; Cytidine triphosphate; Dihydroxyacetone phosphate; Glycerol 3-phosphate; Hydrogen Ion; Isododecanoyl-CoA; LysoPA(i-12:0/0:0); NAD; NADH; PA(i-12:0/a-25:0); PG(16:0/16:0); PGP(i-12:0/a-25:0); Phosphate; Pyrophosphate; Water

## Reactions among these elements
1. Dihydroxyacetone phosphate + NADH => Glycerol 3-phosphate + NAD; catalysed by Glycerol-3-phosphate dehydrogenase [NAD(+)], cytoplasmic (GPD1)
2. Isododecanoyl-CoA + Glycerol 3-phosphate => Coenzyme A + LysoPA(i-12:0/0:0); catalysed by Glycerol-3-phosphate acyltransferase (GPAM)
3. LysoPA(i-12:0/0:0) + Anteisopentacosanoyl-CoA => PA(i-12:0/a-25:0) + Coenzyme A; catalysed by 1-Acyl-sn-glycerol-3-phosphate acyltransferase epsilon (AGPAT5)
4. Cytidine triphosphate + PA(i-12:0/a-25:0) => Pyrophosphate + CDP-DG(i-12:0/a-25:0); catalysed by Phosphatidate cytidylyltransferase 2 (CDS2)
5. CDP-DG(i-12:0/a-25:0) + Glycerol 3-phosphate => PGP(i-12:0/a-25:0) + Cytidine monophosphate; catalysed by CDP-diacylglycerol--glycerol-3-phosphate 3-phosphatidyltransferase, mitochondrial (PGS1)

## References
PMID 16678169, PMID 21173190, PMID 22409430, PMID 18238778, PMID 16460752, PMID 24549054, PMID 7772607, PMID 14702039, PMID 17974005